Cardiolipin Biosynthesis CL(i-13:0/i-18:0/i-13:0/a-25:0) (SMP0058980, PW059916)

Organism: Homo sapiens
Category: Disease

Reactions and transport:
1. NADH + Dihydroxyacetone phosphate + Hydrogen Ion => NAD + Glycerol 3-phosphate; catalyst: Glycerol-3-phosphate dehydrogenase [NAD(+)], cytoplasmic (GPD1)
2. Isotridecanoyl-CoA + Glycerol 3-phosphate => Coenzyme A + LPA(i-13:0/0:0); catalyst: Glycerol-3-phosphate acyltransferase 1, mitochondrial (GPAM)
3. LPA(i-13:0/0:0) + Isooctadecanoyl-CoA => Coenzyme A + PA(i-13:0/i-18:0); catalyst: 1-acyl-sn-glycerol-3-phosphate acyltransferase epsilon (AGPAT5)
4. Cytidine triphosphate + PA(i-13:0/i-18:0) => CDP-DG(i-13:0/i-18:0) + Pyrophosphate; catalyst: Phosphatidate cytidylyltransferase 2 (CDS2); EC 2.7.7.41
5. CDP-DG(i-13:0/i-18:0) + Glycerol 3-phosphate => Cytidine monophosphate + PGP(i-13:0/i-18:0); catalyst: CDP-diacylglycerol--glycerol-3-phosphate 3-phosphatidyltransferase, mitochondrial (PGS1); EC 2.7.8.5
6. PGP(i-13:0/i-18:0) + Water => PG(i-13:0/i-18:0) + Phosphate; catalyst: Phosphatidylglycerophosphatase and protein-tyrosine phosphatase 1 (PTPMT1)
7. PG(i-13:0/i-18:0) + CDP-DG(i-13:0/a-25:0) => Cytidine monophosphate + CL(i-13:0/i-18:0/i-13:0/a-25:0); catalyst: Cardiolipin synthase (CRLS1)

Linked pathways:
Glycolysis via Dihydroxyacetone phosphate

Proteins:
Phosphatidate cytidylyltransferase 2 (CDS2, O95674); Cardiolipin synthase (CRLS1, Q9UJA2); CDP-diacylglycerol--glycerol-3-phosphate 3-phosphatidyltransferase, mitochondrial (PGS1, Q32NB8); Glycerol-3-phosphate acyltransferase 1, mitochondrial (GPAM, Q9HCL2); Glycerol-3-phosphate dehydrogenase [NAD(+)], cytoplasmic (GPD1, P21695); Phosphatidylglycerophosphatase and protein-tyrosine phosphatase 1 (PTPMT1, Q8WUK0); 1-acyl-sn-glycerol-3-phosphate acyltransferase epsilon (AGPAT5, Q9NUQ2)

Metabolites:
CDP-DG(i-13:0/a-25:0); CDP-DG(i-13:0/i-18:0); CL(i-13:0/i-18:0/i-13:0/a-25:0); Coenzyme A; Cytidine monophosphate; Cytidine triphosphate; Dihydroxyacetone phosphate; Glycerol 3-phosphate; Hydrogen Ion; Isooctadecanoyl-CoA; Isotridecanoyl-CoA; LPA(i-13:0/0:0); NAD; NADH; PA(i-13:0/i-18:0); PG(i-13:0/i-18:0); PGP(i-13:0/i-18:0); Phosphate; Pyrophosphate; Water

Summary:
Cardiolipin (CL) is an important component of the inner mitochondrial membrane where it constitutes about 20% of the total lipid composition. It is essential for the optimal function of numerous enzymes that are involved in mitochondrial energy metabolism. (Wikipedia) Cardiolipin biosynthesis occurs mainly in the mitochondria, but there also exists an alternative synthesis route for CDP-diacylglycerol that takes place in the endoplasmic reticulum. This second route may supplement this pathway. All membrane-localized enzymes are coloured dark green in the image. First, dihydroxyacetone phosphate (or glycerone phosphate) from glycolysis is used by the cytosolic enzyme glycerol-3-phosphate dehydrogenase [NAD(+)] to synthesize sn-glycerol 3-phosphate. Second, the mitochondrial outer membrane enzyme glycerol-3-phosphate acyltransferase esterifies an acyl-group to the sn-1 position of sn-glycerol 3-phosphate to form 1-acyl-sn-glycerol 3-phosphate (lysophosphatidic acid or LPA). Third, the enzyme 1-acyl-sn-glycerol-3-phosphate acyltransferase converts LPA into phosphatidic acid (PA or 1,2-diacyl-sn-glycerol 3-phosphate) by esterifying an acyl-group to the sn-2 position of the glycerol backbone. PA is then transferred to the inner mitochondrial membrane to continue cardiolipin synthesis. Fourth, magnesium-dependent phosphatidate cytidylyltransferase catalyzes the conversion of PA into CDP-diacylglycerol. Fifth, CDP-diacylglycerol--glycerol-3-phosphate 3-phosphatidyltransferase synthesizes phosphatidylglycerophosphate (PGP). Sixth, phosphatidylglycerophosphatase and protein-tyrosine phosphatase dephosphorylates PGP to form phosphatidylglycerol (PG). Last, cardiolipin synthase catalyzes the synthesis of cardiolipin by transferring a phosphatidyl group from a second CDP-diacylglycerol to PG. It requires a divalent metal cation cofactor. Newly synthesized cardiolipins undergo remodeling, a process carried out by the enzyme tafazzin. A mutated tafazzin gene disrupts this post-synthetic remodeling and causes Barth syndrome (BTHS), an X-linked human disease (PMID: 16973164). BTHS patients seem to lack acyl specificity and consequently, many potential cardiolipin species can exist (PMID: 16226238).

References:
PMID 16678169, PMID 21173190, PMID 22409430, PMID 18238778, PMID 16460752, PMID 24549054, PMID 7772607, PMID 14702039, PMID 17974005